Rhodosporidium toruloides-GEM_v1.3.0 (SysBioChalmers/MESBcourse): Carbon metabolism
Organism: Rhodotorula toruloides NP11
102 reactions and 88 genes.

1. acetyl-CoA synthetase, EC 6.2.1.1
   acetate + ATP + CoA -> acetyl-CoA + AMP + diphosphate  (mitochondrion)
   Genes: RHTO_08027
   Note: Included by getModelFromHomology

2. acetyl-CoA C-acetyltransferase, EC 2.3.1.9
   2 acetyl-CoA -> acetoacetyl-CoA + CoA  (mitochondrion)
   Genes: RHTO_02048
   Note: Included by getModelFromHomology

3. citrate synthase, EC 2.3.3.1
   acetyl-CoA + H2O + oxaloacetate -> citrate + CoA + H+  (mitochondrion)
   Genes: RHTO_06406
   Note: Manual curation

4. citrate to cis-aconitate(3-), EC 4.2.1.3
   citrate <-> cis-aconitate + H2O  (mitochondrion)
   Genes: RHTO_00539 or RHTO_08030
   Note: Included by getModelFromHomology

5. cis-aconitate(3-) to isocitrate, EC 4.2.1.3
   cis-aconitate + H2O <-> isocitrate  (mitochondrion)
   Genes: RHTO_00539 or RHTO_08030
   Note: Included by getModelFromHomology

6. isocitrate dehydrogenase (NAD+), EC 1.1.1.41
   isocitrate + NAD -> 2-oxoglutarate + CO2 + NADH  (mitochondrion)
   Genes: RHTO_01289 or RHTO_01290
   Note: Manual curation

7. L-alanine transaminase, EC 2.6.1.2
   2-oxoglutarate + L-alanine <-> L-glutamate + pyruvate  (mitochondrion)
   Genes: RHTO_04103
   Note: Included by getModelFromHomology

8. aspartate transaminase, EC 2.6.1.1
   L-glutamate + oxaloacetate -> 2-oxoglutarate + L-aspartate  (mitochondrion)
   Genes: RHTO_01027
   Note: Included by getModelFromHomology

9. L-erythro-4-hydroxyglutamate:2-oxoglutarate aminotransferase, EC 2.6.1.1
   2-oxoglutarate + erythro-4-hydroxy-L-glutamic acid -> 4-hydroxy-2-oxoglutarate + L-glutamate  (mitochondrion)
   Genes: RHTO_01027
   Note: Included by getModelFromHomology

10. oxoglutarate dehydrogenase (lipoamide), EC 1.2.4.2, 1.8.1.4, 2.3.1.61
   2-oxoglutarate + H+ + lipoamide -> CO2 + S(8)-succinyldihydrolipoamide  (mitochondrion)
   Genes: RHTO_02312 and RHTO_07893 and RHTO_07860
   Note: Included by getModelFromHomology

11. oxoglutarate dehydrogenase (dihydrolipoamide S-succinyltransferase), EC 1.2.4.2, 1.8.1.4, 2.3.1.61
   CoA + S(8)-succinyldihydrolipoamide -> dihydrolipoamide + succinyl-CoA  (mitochondrion)
   Genes: RHTO_02312 and RHTO_07893 and RHTO_07860
   Note: Included by getModelFromHomology

12. glycine-cleavage complex (lipoamide), EC 1.2.4.2, 1.4.4.2, 1.8.1.4, 2.1.2.10, 2.3.1.61
   dihydrolipoamide + NAD -> H+ + lipoamide + NADH  (mitochondrion)
   Genes: (RHTO_02312 and RHTO_07893 and RHTO_04225) or (RHTO_02312 and RHTO_07893 and RHTO_07860) or (RHTO_02808 and RHTO_01709 and RHTO_07893 and RHTO_06925) or RHTO_07860
   Note: Included by getModelFromHomology

13. glycine-cleavage complex (lipoamide), EC 1.4.4.2, 1.8.1.4, 2.1.2.10
   H+ + L-glycine + lipoamide -> CO2 + S(8)-aminomethyldihydrolipoamide  (mitochondrion)
   Genes: RHTO_02808 and RHTO_01709 and RHTO_07893 and RHTO_06925
   Note: Included by getModelFromHomology

14. glycine-cleavage system (lipoamide), EC 1.4.4.2, 1.8.1.4, 2.1.2.10
   S(8)-aminomethyldihydrolipoamide + THF -> 5,10-methylenetetrahydrofolate + ammonium + dihydrolipoamide  (mitochondrion)
   Genes: RHTO_02808 and RHTO_01709 and RHTO_07893 and RHTO_06925
   Note: Included by getModelFromHomology

15. glycine hydroxymethyltransferase, EC 2.1.2.1
   L-serine + THF <-> 5,10-methylenetetrahydrofolate + H2O + L-glycine  (mitochondrion)
   Genes: RHTO_04131
   Note: Included by getModelFromHomology

16. glycine cleavage system, EC 1.4.4.2, 1.8.1.4, 2.1.2.10
   L-glycine + NAD + THF -> 5,10-methylenetetrahydrofolate + ammonium + CO2 + NADH  (mitochondrion)
   Genes: RHTO_02808 and RHTO_01709 and RHTO_07893 and RHTO_06925
   Note: Included by getModelFromHomology

17. glycine-cleavage complex (lipoylprotein), EC 1.4.4.2, 1.8.1.4, 2.1.2.10
   H+ + L-glycine + lipoylprotein -> CO2 + S(8)-aminomethyldihydrolipoylprotein  (mitochondrion)
   Genes: RHTO_02808 and RHTO_01709 and RHTO_07893 and RHTO_06925
   Note: Included by getModelFromHomology

18. glycine-cleavage complex (lipoylprotein), EC 1.4.4.2, 1.8.1.4, 2.1.2.10
   S(8)-aminomethyldihydrolipoylprotein + THF -> 5,10-methylenetetrahydrofolate + ammonium + dihydrolipoylprotein  (mitochondrion)
   Genes: RHTO_02808 and RHTO_01709 and RHTO_07893 and RHTO_06925
   Note: Included by getModelFromHomology

19. glycine-cleavage complex (lipoylprotein), EC 1.4.4.2, 1.8.1.4, 2.1.2.10
   dihydrolipoylprotein + NAD -> H+ + lipoylprotein + NADH  (mitochondrion)
   Genes: RHTO_02808 and RHTO_01709 and RHTO_07893 and RHTO_06925
   Note: Included by getModelFromHomology

20. succinate-CoA ligase (ADP-forming), EC 6.2.1.5
   ADP + phosphate + succinyl-CoA -> ATP + CoA + succinate  (mitochondrion)
   Genes: RHTO_05264 and RHTO_01205
   Note: Included by getModelFromHomology

21. succinate dehydrogenase (ubiquinone-6), EC 1.3.5.1
   succinate + ubiquinone-6 <-> fumarate + ubiquinol-6  (mitochondrion)
   Genes: RHTO_00723 and RHTO_05714 and RHTO_00534 and RHTO_06068
   Note: Included by getModelFromHomology

22. fumarase, EC 4.2.1.2
   fumarate + H2O <-> (S)-malate  (mitochondrion)
   Genes: RHTO_05746
   Note: Included by getModelFromHomology

23. malate dehydrogenase, EC 1.1.1.37
   (S)-malate + NAD <-> H+ + NADH + oxaloacetate  (mitochondrion)
   Genes: RHTO_04363
   Note: Included by getModelFromHomology

24. 2-methylcitrate synthase, EC 2.3.3.1
   H2O + oxaloacetate + propionyl-CoA -> 2-methylcitrate + CoA + H+  (mitochondrion)
   Genes: RHTO_06409
   Note: Included by getModelFromHomology

25. malic enzyme (NAD), EC 1.1.1.38
   (S)-malate + NAD -> CO2 + NADH + pyruvate  (mitochondrion)
   Genes: RHTO_07218
   Note: Included by getModelFromHomology

26. pyruvate dehydrogenase, EC 1.2.4.1, 1.8.1.4, 2.3.1.12
   CoA + NAD + pyruvate -> acetyl-CoA + CO2 + NADH  (mitochondrion)
   Genes: RHTO_07250 and RHTO_01852 and RHTO_07893 and RHTO_01754 and RHTO_03543
   Note: Included by getModelFromHomology

27. malic enzyme (NADP), EC 1.1.1.38
   (S)-malate + NADP(+) -> CO2 + NADPH + pyruvate  (mitochondrion)
   Genes: RHTO_07218
   Note: Included by getModelFromHomology

28. isocitrate dehydrogenase, EC 1.1.1.42
   isocitrate + NADP(+) -> 2-oxoglutarate + CO2 + NADPH  (mitochondrion)
   Genes: RHTO_04315
   Note: Included by getModelFromHomology

29. acetyl-CoA synthetase nuclear, EC 6.2.1.1
   acetate + ATP + CoA -> acetyl-CoA + AMP + diphosphate  (nucleus)
   Genes: RHTO_08027
   Note: Included by getModelFromHomology

30. aldehyde dehydrogenase (2-methylbutanol, NAD), EC 1.1.1.-, 1.1.1.1, 1.1.1.284
   2-methylbutanal + H+ + NADH -> 2-methylbutanol + NAD  (cytoplasm)
   Genes: RHTO_03062 or RHTO_03098 or RHTO_03559
   Note: Included by getModelFromHomology

31. aldehyde dehydrogenase (2-phenylethanol, NAD), EC 1.1.1.-, 1.1.1.1, 1.1.1.284
   H+ + NADH + phenylacetaldehyde -> 2-phenylethanol + NAD  (cytoplasm)
   Genes: RHTO_03062 or RHTO_03098 or RHTO_03559
   Note: Included by getModelFromHomology

32. aldehyde dehydrogenase (isoamyl alcohol, NAD), EC 1.1.1.-, 1.1.1.1, 1.1.1.284
   3-methylbutanal + H+ + NADH -> isoamylol + NAD  (cytoplasm)
   Genes: RHTO_03062 or RHTO_03098 or RHTO_03559
   Note: Included by getModelFromHomology

33. aldehyde dehydrogenase (isobutyl alcohol, NAD), EC 1.1.1.-, 1.1.1.1, 1.1.1.284
   H+ + isobutyraldehyde + NADH -> isobutanol + NAD  (cytoplasm)
   Genes: RHTO_03062 or RHTO_03098 or RHTO_03559
   Note: Included by getModelFromHomology

34. aldehyde dehydrogenase (tryptophol, NAD), EC 1.1.1.-, 1.1.1.1, 1.1.1.284
   H+ + indol-3-ylacetaldehyde + NADH -> NAD + tryptophol  (cytoplasm)
   Genes: RHTO_03062 or RHTO_03098 or RHTO_03559
   Note: Included by getModelFromHomology

35. catalase, EC 1.11.1.6
   2 hydrogen peroxide -> 2 H2O + oxygen  (cytoplasm)
   Genes: RHTO_01370
   Note: Included by getModelFromHomology

36. catalase, EC 1.11.1.6
   2 hydrogen peroxide -> 2 H2O + oxygen  (peroxisome)
   Genes: RHTO_01370 or RHTO_02929
   Note: Included by getModelFromHomology

37. citrate to cis-aconitate(3-), cytoplasmic, EC 4.2.1.3
   citrate <-> cis-aconitate + H2O  (cytoplasm)
   Genes: RHTO_00539 or RHTO_08030
   Note: Included by getModelFromHomology

38. cis-aconitate(3-) to isocitrate, EC 4.2.1.3
   cis-aconitate + H2O <-> isocitrate  (cytoplasm)
   Genes: RHTO_00539 or RHTO_08030
   Note: Included by getModelFromHomology

39. isocitrate dehydrogenase (NADP), EC 1.1.1.42
   isocitrate + NADP(+) -> 2-oxoglutarate + CO2 + NADPH  (cytoplasm)
   Genes: RHTO_04315
   Note: Included by getModelFromHomology

40. aspartate transaminase, EC 2.6.1.1
   2-oxoglutarate + L-aspartate <-> L-glutamate + oxaloacetate  (cytoplasm)
   Genes: RHTO_00425
   Note: Included by getModelFromHomology

41. phosphoserine transaminase, EC 2.6.1.52
   3-phospho-hydroxypyruvate + L-glutamate -> 2-oxoglutarate + 3-phospho-serine  (cytoplasm)
   Genes: RHTO_03027
   Note: Included by getModelFromHomology

42. L-erythro-4-hydroxyglutamate:2-oxoglutarate aminotransferase, EC 2.6.1.1
   2-oxoglutarate + erythro-4-hydroxy-L-glutamic acid -> 4-hydroxy-2-oxoglutarate + L-glutamate  (cytoplasm)
   Genes: RHTO_00425
   Note: Included by getModelFromHomology

43. phosphoserine phosphatase (L-serine), EC 3.1.3.3
   3-phospho-serine + H2O -> L-serine + phosphate  (cytoplasm)
   Genes: RHTO_03868
   Note: Identified from homology, manual curation

44. glycine hydroxymethyltransferase, EC 2.1.2.1
   L-serine + THF <-> 5,10-methylenetetrahydrofolate + H2O + L-glycine  (cytoplasm)
   Genes: RHTO_04131
   Note: Included by getModelFromHomology

45. 5,10-methylenetetrahydrofolate reductase (NADPH), EC 1.5.1.20
   5,10-methylenetetrahydrofolate + 2 H+ + NADPH -> 5-methyltetrahydrofolate + NADP(+)  (cytoplasm)
   Genes: RHTO_03105 or RHTO_04196
   Note: Included by getModelFromHomology

46. glucose 6-phosphate dehydrogenase, EC 1.1.1.49
   D-glucose 6-phosphate + NADP(+) -> 6-O-phosphono-D-glucono-1,5-lactone + H+ + NADPH  (cytoplasm)
   Genes: RHTO_07853
   Note: Included by getModelFromHomology

47. 6-phosphogluconolactonase, EC 3.1.1.31
   6-O-phosphono-D-glucono-1,5-lactone + H2O -> 6-phospho-D-gluconate + H+  (cytoplasm)
   Genes: RHTO_07939
   Note: Included by getModelFromHomology

48. phosphogluconate dehydrogenase, EC 1.1.1.44
   6-phospho-D-gluconate + NADP(+) -> CO2 + D-ribulose 5-phosphate + NADPH  (cytoplasm)
   Genes: RHTO_02788
   Note: Included by getModelFromHomology

49. ribose-5-phosphate isomerase, EC 5.3.1.6
   D-ribulose 5-phosphate <-> ribose-5-phosphate  (cytoplasm)
   Genes: RHTO_06311
   Note: Included by getModelFromHomology

50. phosphoribosylpyrophosphate synthetase, EC 2.7.6.1
   ATP + ribose-5-phosphate -> AMP + H+ + PRPP  (cytoplasm)
   Genes: RHTO_02591 or RHTO_04328
   Note: Included by getModelFromHomology

51. transketolase 1, EC 2.2.1.1
   D-xylulose 5-phosphate + ribose-5-phosphate <-> glyceraldehyde 3-phosphate + sedoheptulose 7-phosphate  (cytoplasm)
   Genes: RHTO_03248 or RHTO_03251
   Note: Included by getModelFromHomology

52. fructose-bisphosphate aldolase, EC 4.1.2.13
   D-fructose 1,6-bisphosphate <-> dihydroxyacetone phosphate + glyceraldehyde 3-phosphate  (cytoplasm)
   Genes: RHTO_03043
   Note: Included by getModelFromHomology

53. D-fructose 1-phosphate D-glyceraldehyde-3-phosphate-lyase, EC 4.1.2.13
   D-fructose 1-phosphate <-> D-glyceraldehyde + dihydroxyacetone phosphate  (cytoplasm)
   Genes: RHTO_03043
   Note: Included by getModelFromHomology

54. sedoheptulose 1,7-bisphosphate D-glyceraldehyde-3-phosphate-lyase, EC 4.1.2.13
   sedoheptulose 1,7-bisphosphate <-> D-erythrose 4-phosphate + dihydroxyacetone phosphate  (cytoplasm)
   Genes: RHTO_03043
   Note: Included by getModelFromHomology

55. transaldolase, EC 2.2.1.2
   glyceraldehyde 3-phosphate + sedoheptulose 7-phosphate <-> D-erythrose 4-phosphate + D-fructose 6-phosphate  (cytoplasm)
   Genes: RHTO_06955
   Note: Included by getModelFromHomology

56. transketolase 2, EC 2.2.1.1
   D-erythrose 4-phosphate + D-xylulose 5-phosphate <-> D-fructose 6-phosphate + glyceraldehyde 3-phosphate  (cytoplasm)
   Genes: RHTO_03248 or RHTO_03251
   Note: Included by getModelFromHomology

57. glucose-6-phosphate isomerase, EC 5.3.1.9
   D-glucose 6-phosphate <-> D-fructose 6-phosphate  (cytoplasm)
   Genes: RHTO_04058
   Note: Included by getModelFromHomology

58. phosphofructokinase, EC 2.7.1.11
   ATP + D-fructose 6-phosphate -> ADP + D-fructose 1,6-bisphosphate + H+  (cytoplasm)
   Genes: RHTO_00494
   Note: Included by getModelFromHomology

59. fructose-bisphosphatase, EC 3.1.3.11
   D-fructose 1,6-bisphosphate + H2O -> D-fructose 6-phosphate + phosphate  (cytoplasm)
   Genes: RHTO_03046
   Note: Included by getModelFromHomology

60. glyceraldehyde-3-phosphate dehydrogenase, EC 1.2.1.12
   glyceraldehyde 3-phosphate + NAD + phosphate <-> 1,3-bisphospho-D-glycerate + H+ + NADH  (cytoplasm)
   Genes: RHTO0S_19e00408g or RHTO_01292 or RHTO_03746
   Note: Included by getModelFromHomology

61. diphosphoglyceromutase, EC 5.4.2.11
   1,3-bisphospho-D-glycerate <-> 2,3-bisphospho-D-glyceric acid + H+  (cytoplasm)
   Genes: RHTO_07773
   Note: Included by getModelFromHomology

62. phosphoglycerate kinase, EC 2.7.2.3
   1,3-bisphospho-D-glycerate + ADP <-> 3-phosphonato-D-glycerate(3-) + ATP  (cytoplasm)
   Genes: RHTO0S_30e00254g or RHTO_00033
   Note: Included by getModelFromHomology

63. phosphoglycerate dehydrogenase, EC 1.1.1.399, 1.1.1.95
   3-phosphonato-D-glycerate(3-) + NAD -> 3-phospho-hydroxypyruvate + H+ + NADH  (cytoplasm)
   Genes: RHTO_00279 or RHTO_07093
   Note: Included by getModelFromHomology

64. phosphoglycerate mutase, EC 5.4.2.11
   3-phosphonato-D-glycerate(3-) <-> 2-phospho-D-glyceric acid  (cytoplasm)
   Genes: RHTO_04793 or RHTO_07535 or RHTO_07773
   Note: Included by getModelFromHomology

65. enolase, EC 4.2.1.11
   2-phospho-D-glyceric acid <-> H2O + phosphoenolpyruvate  (cytoplasm)
   Genes: RHTO_00323
   Note: Included by getModelFromHomology

66. pyruvate kinase, EC 2.7.1.40
   ADP + H+ + phosphoenolpyruvate -> ATP + pyruvate  (cytoplasm)
   Genes: RHTO_01610
   Note: Included by getModelFromHomology

67. pyruvate carboxylase, EC 6.4.1.1
   ATP + bicarbonate + pyruvate -> ADP + H+ + oxaloacetate + phosphate  (cytoplasm)
   Genes: RHTO_01350 or RHTO_01732 or RHTO_02628
   Note: Included by getModelFromHomology

68. malate dehydrogenase, cytoplasmic, EC 1.1.1.37
   (S)-malate + NAD <-> H+ + NADH + oxaloacetate  (cytoplasm)
   Genes: RHTO_03745
   Note: Included by getModelFromHomology

69. phosphoenolpyruvate carboxykinase, EC 4.1.1.49
   ATP + oxaloacetate -> ADP + CO2 + phosphoenolpyruvate  (cytoplasm)
   Genes: RHTO_07480
   Note: Included by getModelFromHomology

70. triose-phosphate isomerase, EC 5.3.1.1
   dihydroxyacetone phosphate <-> glyceraldehyde 3-phosphate  (cytoplasm)
   Genes: RHTO_01329
   Note: Included by getModelFromHomology

71. phosphofructokinase (s7p), EC 2.7.1.11
   ATP + sedoheptulose 7-phosphate -> ADP + H+ + sedoheptulose 1,7-bisphosphate  (cytoplasm)
   Genes: RHTO_00494
   Note: Included by getModelFromHomology

72. sedoheptulose bisphosphatase, EC 3.1.3.37
   sedoheptulose 1,7-bisphosphate -> phosphate + sedoheptulose 7-phosphate  (cytoplasm)
   Genes: RHTO_05036
   Note: Included by getModelFromHomology

73. ribulose 5-phosphate 3-epimerase, EC 5.1.3.1
   D-ribulose 5-phosphate <-> D-xylulose 5-phosphate  (cytoplasm)
   Genes: RHTO_05984
   Note: Included by getModelFromHomology

74. L-serine deaminase, EC 4.3.1.17, 4.3.1.19
   L-serine -> ammonium + pyruvate  (cytoplasm)
   Genes: RHTO_04169
   Note: Included by getModelFromHomology

75. isocitrate lyase, EC 4.1.3.1, 4.1.3.30
   isocitrate -> glyoxylate + succinate  (cytoplasm)
   Genes: RHTO_03507 or RHTO_05768
   Note: Included by getModelFromHomology

76. alanine glyoxylate aminotransferase, EC 2.6.1.44
   glyoxylate + L-alanine -> L-glycine + pyruvate  (cytoplasm)
   Genes: RHTO_05191
   Note: Included by getModelFromHomology

77. malate synthase, EC 2.3.3.9
   acetyl-CoA + glyoxylate + H2O -> (S)-malate + CoA + H+  (cytoplasm)
   Genes: RHTO_01459
   Note: Included by getModelFromHomology

78. fumarase, cytoplasmic, EC 4.2.1.2
   fumarate + H2O <-> (S)-malate  (cytoplasm)
   Genes: RHTO_05746
   Note: Included by getModelFromHomology

79. cysteine synthase, EC 2.5.1.47, 2.5.1.49
   hydrogen sulfide + O-acetyl-L-serine -> acetate + H+ + L-cysteine  (cytoplasm)
   Genes: RHTO_02616
   Note: Included by getModelFromHomology

80. acetyl-CoA synthetase, EC 6.2.1.1
   acetate + ATP + CoA -> acetyl-CoA + AMP + diphosphate  (cytoplasm)
   Genes: RHTO_08027
   Note: Included by getModelFromHomology

81. acetyl-CoA C-acetyltransferase, EC 2.3.1.9
   2 acetyl-CoA -> acetoacetyl-CoA + CoA  (cytoplasm)
   Genes: RHTO_02048
   Note: Included by getModelFromHomology

82. dihydroxyacetone kinase, EC 2.7.1.28, 2.7.1.29
   ATP + glycerone -> ADP + dihydroxyacetone phosphate + H+  (cytoplasm)
   Genes: RHTO_04669
   Note: Included by getModelFromHomology

83. hexokinase (D-fructose:ATP), EC 2.7.1.1
   ATP + D-fructose -> ADP + D-fructose 6-phosphate + H+  (cytoplasm)
   Genes: RHTO_06072 or RHTO_06870
   Note: Included by getModelFromHomology

84. hexokinase (D-glucose:ATP), EC 2.7.1.1, 2.7.1.2
   ATP + D-glucose -> ADP + D-glucose 6-phosphate + H+  (cytoplasm)
   Genes: RHTO_06072 or RHTO_06870
   Note: Included by getModelFromHomology

85. hexokinase (D-mannose:ATP), EC 2.7.1.1
   ATP + D-mannose -> ADP + D-mannose 6-phosphate + H+  (cytoplasm)
   Genes: RHTO_06072 or RHTO_06870
   Note: Included by getModelFromHomology

86. isocitrate dehydrogenase (NADP+), peroxisomal, EC 1.1.1.42
   isocitrate + NADP(+) -> 2-oxoglutarate + CO2 + NADPH  (peroxisome)
   Genes: RHTO_04315
   Note: Included by getModelFromHomology

87. aspartate transaminase, EC 2.6.1.1
   2-oxoglutarate + L-aspartate <-> L-glutamate + oxaloacetate  (peroxisome)
   Genes: RHTO_00425
   Note: Included by getModelFromHomology

88. tyrosine transaminase, EC 2.6.1.1
   3-(4-hydroxyphenyl)pyruvate + L-glutamate -> 2-oxoglutarate + L-tyrosine  (peroxisome)
   Genes: RHTO_00425
   Note: Included by getModelFromHomology

89. L-erythro-4-hydroxyglutamate:2-oxoglutarate aminotransferase, EC 2.6.1.1
   2-oxoglutarate + erythro-4-hydroxy-L-glutamic acid -> 4-hydroxy-2-oxoglutarate + L-glutamate  (peroxisome)
   Genes: RHTO_00425
   Note: Included by getModelFromHomology

90. citrate synthase, peroxisomal, EC 2.3.3.16
   acetyl-CoA + H2O + oxaloacetate -> citrate + CoA + H+  (peroxisome)
   Genes: RHTO_07345
   Note: Manual curation

91. malate dehydrogenase, peroxisomal, EC 1.1.1.37
   (S)-malate + NAD <-> H+ + NADH + oxaloacetate  (peroxisome)
   Genes: RHTO_03745
   Note: Included by getModelFromHomology

92. itaconate-CoA ligase (ADP-forming), EC 6.2.1.5
   ATP + CoA + itaconate <-> ADP + itaconyl-CoA + phosphate  (mitochondrion)
   Genes: RHTO_05264 and RHTO_01205
   Note: Included by getModelFromHomology

93. L-threonine deaminase, EC 4.3.1.17, 4.3.1.19
   L-threonine -> 2-oxobutanoate + ammonium  (cytoplasm)
   Genes: RHTO_04169
   Note: Included by getModelFromHomology

94. L-threonine deaminase, EC 4.3.1.19
   L-threonine -> 2-oxobutanoate + ammonium  (mitochondrion)
   Genes: RHTO_06004
   Note: Included by getModelFromHomology

95. malate synthase, EC 2.3.3.9
   acetyl-CoA + glyoxylate + H2O -> (S)-malate + CoA + H+  (peroxisome)
   Genes: RHTO_01459
   Note: Included by getModelFromHomology

96. methylisocitrate lyase, EC 4.1.3.30
   (2S,3R)-3-hydroxybutane-1,2,3-tricarboxylic acid -> pyruvate + succinate  (mitochondrion)
   Genes: RHTO_03507 or RHTO_05768
   Note: Included by getModelFromHomology

97. O-acetylhomoserine (thiol)-lyase, EC 2.5.1.47, 2.5.1.49
   methanethiol + O-acetyl-L-homoserine -> acetate + H+ + L-methionine  (cytoplasm)
   Genes: RHTO_02616
   Note: Included by getModelFromHomology

98. O-acetylhomoserine (thiol)-lyase, EC 2.5.1.47, 2.5.1.49
   hydrogen sulfide + O-acetyl-L-homoserine -> acetate + H+ + L-homocysteine  (cytoplasm)
   Genes: RHTO_02616
   Note: Included by getModelFromHomology

99. tetrahydrofolate aminomethyltransferase, EC 1.4.4.2, 1.8.1.4, 2.1.2.10
   5,10-methenyl-THF + H2O -> 5-formyltetrahydrofolic acid + H+  (mitochondrion)
   Genes: RHTO_02808 and RHTO_01709 and RHTO_07893 and RHTO_06925
   Note: Included by getModelFromHomology

100. formaldehyde dehydrogenase, EC 1.1.1.-, 1.1.1.1, 1.1.1.284
   formaldehyde + glutathione + NAD -> H+ + NADH + S-formylglutathione  (cytoplasm)
   Genes: RHTO_03559
   Note: Included by getModelFromHomology

101. S-formylglutathione hydralase, EC 3.1.2.12
   H2O + S-formylglutathione <-> formate + glutathione + H+  (cytoplasm)
   Genes: RHTO_04109
   Note: Included by getModelFromHomology

102. formate dehydrogenase, EC 1.2.1.2
   formate + NAD -> CO2 + NADH  (cytoplasm)
   Genes: RHTO_06042
   Note: Included by getModelFromHomology

Genes: RHTO_06409, RHTO_03105, RHTO_04196, RHTO_07939, RHTO_02048, RHTO_08027, RHTO_05191, RHTO_03062, RHTO_03098, RHTO_03559, RHTO_00425, RHTO_01027, RHTO_01370, RHTO_02929, RHTO_00539, RHTO_08030, RHTO_06406, RHTO_07345, RHTO_02616, RHTO_03043, RHTO_04669, RHTO_07773, RHTO_00323, RHTO_06042, RHTO_03046, RHTO_05746, RHTO_07853, RHTO_04058, RHTO0S_19e00408g, RHTO_01292, RHTO_03746, RHTO_02808, RHTO_01709, RHTO_07893, RHTO_06925, RHTO_04131, RHTO_02312, RHTO_04225, RHTO_07860, RHTO_06072, RHTO_06870, RHTO_01289, RHTO_01290, RHTO_04315, RHTO_03507, RHTO_05768, RHTO_05264, RHTO_01205, RHTO_04103, RHTO_04169, RHTO_06004, RHTO_04363, RHTO_03745, RHTO_01459, RHTO_07218, RHTO_07480, RHTO_00494, RHTO_02788, RHTO_00279, RHTO_07093, RHTO0S_30e00254g, RHTO_00033, RHTO_04793, RHTO_07535, RHTO_02591, RHTO_04328, RHTO_03868, RHTO_03027, RHTO_01350, RHTO_01732, RHTO_02628, RHTO_07250, RHTO_01852, RHTO_01754, RHTO_03543, RHTO_01610, RHTO_06311, RHTO_05984, RHTO_04109, RHTO_00723, RHTO_05714, RHTO_00534, RHTO_06068, RHTO_06955, RHTO_03248, RHTO_03251, RHTO_01329, RHTO_05036